One subsystem of Rpom_0 (C-CoMP-STC/rpom-fba), a genome-scale metabolic model of an organism or community that the file does not name: 9 reactions and 8 genes.
The model file names no subsystems; reactions are grouped by the subsystem or pathway that their identifiers have in BiGG, VMH, KEGG or MetaCyc, so a group may be only a fragment of its pathway.

reaction | equation | compartment | EC | gene rule | PMID
D-tryptophan:oxygen 2,3-oxidoreductase (decyclizing) | oxygen + L-tryptophan -> N-formylkynurenine | cytosol | 1.13.11.11, 1.13.11.52 | x(465) | -
aryl-formylamine amidohydrolase | N-formylkynurenine + H2O -> L-kynurenine + formate + H+ | cytosol | 3.5.1.9 | x(478) | -
Kynurenine 3-monooxygenase | L-kynurenine + NADPH + oxygen + H+ -> 3-hydroxy-L-kynurenine + NADP+ + H2O | cytosol | 1.14.13.9 | - | -
Kynureninase | 3-hydroxy-L-kynurenine + H2O -> 3-hydroxyanthranilate + L-alanine + H+ | cytosol | 3.7.1.3 | x(484) | -
3-Hydroxyanthranilate:oxygen 3,4-oxidoreductase (decyclizing) | 3-hydroxyanthranilate + oxygen -> 2-amino-3-carboxymuconate-6-semialdehyde + H+ | cytosol | 1.13.11.6 | x(668) | -
rxn02989 | 2-amino-3-carboxymuconate-6-semialdehyde -> quinolinate + H2O | cytosol | - | - | -
Nicotinate-nucleotide:pyrophosphate phosphoribosyltransferase | 2 H+ + 5-phospho-alpha-D-ribose 1-diphosphate + quinolinate -> CO2 + beta-nicotinate D-ribonucleotide + diphosphate | cytosol | 2.4.2.19 | x(81) | -
ATP:nicotinamide-nucleotide adenylyltransferase | ATP + beta-nicotinate D-ribonucleotide + H+ -> nicotinate adenine dinucleotide + diphosphate | cytosol | 2.7.7.18 | x(1077) | -
Deamido-NAD+:L-glutamine amido-ligase (AMP-forming) | ATP + nicotinate adenine dinucleotide + L-glutamine + H2O -> AMP + L-glutamate + NAD+ + diphosphate + H+ | cytosol | 6.3.5.1 | x(585) | -

Genes: x, 668, 484, 478, 585, 1077, 81, 465

Subsystem: NAD de novo biosynthesis II (from tryptophan)